# Ribosome - Listeria monocytogenes La111 (serotype 1/2a)
KEGG pathway lmoe03010
Organism: Listeria monocytogenes La111 (serotype 1/2a) (Prokaryotes > Bacteria > Bacilli > Listeria)
Derived from the reference map by orthology, which does not show that the pathway is active here.
Class: Genetic Information Processing > Translation

## Genes
* BN418_2327: 30S ribosomal protein S1 homolog [K02945]
* BN418_1960: 30S ribosomal protein S2 [K02967]
* BN418_3107: 30S ribosomal protein S3 [K02982]
* BN418_1873: 30S ribosomal protein S4 [K02986]
* BN418_3096: 30S ribosomal protein S5 [K02988]
* BN418_0046: 30S ribosomal protein S6 [K02990]
* BN418_3137: 30S ribosomal protein S7 [K02992]
* BN418_3099: 30S ribosomal protein S8 [K02994]
* BN418_3076: 30S ribosomal protein S9 [K02996]
* BN418_3114: 30S ribosomal protein S10 [K02946]
* BN418_3088: 30S ribosomal protein S11 [K02948]
* BN418_3138: 30S ribosomal protein S12 [K02950]
* BN418_3089: 30S ribosomal protein S13 [K02952]
* BN418_3100: 30S ribosomal protein S14 type Z [K02954]
* BN418_2263: 30S ribosomal protein S14 [K02954]
* BN418_1568: 30S ribosomal protein S15 [K02956]
* BN418_2159: 30S ribosomal protein S16 [K02959]
* BN418_3104: 30S ribosomal protein S17 [K02961]
* BN418_0048: 30S ribosomal protein S18 [K02963]
* BN418_3109: 30S ribosomal protein S19 [K02965]
* BN418_1740: 30S ribosomal protein S20 [K02968]
* BN418_1725: 30S ribosomal protein S21 [K02970]
* BN418_0276: 50S ribosomal protein L1 [K02863]
* BN418_3110: 50S ribosomal protein L2 [K02886]
* BN418_3113: 50S ribosomal protein L3 [K02906]
* BN418_3112: 50S ribosomal protein L4 [K02926]
* BN418_3101: 50S ribosomal protein L5 [K02931]
* BN418_3098: 50S ribosomal protein L6 [K02933]
* BN418_0278: 50S ribosomal protein L7/L12 [K02935]
* BN418_0056: 50S ribosomal protein L9 [K02939]
* BN418_0277: 50S ribosomal protein L10 [K02864]
* BN418_3077: 50S ribosomal protein L13 [K02871]
* BN418_3103: 50S ribosomal protein L14 [K02874]
* BN418_3094: 50S ribosomal protein L15 [K02876]
* BN418_3106: 50S ribosomal protein L16 [K02878]
* BN418_3086: 50S ribosomal protein L17 [K02879]
* BN418_3097: 50S ribosomal protein L18 [K02881]
* BN418_2143: 50S ribosomal protein L20 [K02887]
* BN418_1805: 50S ribosomal protein L21 [K02888]
* BN418_3108: 50S ribosomal protein L22 [K02890]
* BN418_3111: 50S ribosomal protein L23 [K02892]
* BN418_3102: 50S ribosomal protein L24 [K02895]
* BN418_0222: 50S ribosomal protein L25 [K02897]
* BN418_1803: 50S ribosomal protein L27 [K02899]
* BN418_2185: 50S ribosomal protein L28 [K02902]
* BN418_3105: 50S ribosomal protein L29 [K02904]
* BN418_3095: 50S ribosomal protein L30 [K02907]
* BN418_3015: 50S ribosomal protein L31 type B [K02909]
* BN418_0556: 50S ribosomal protein L32 1 [K02911]
* BN418_2461: 50S ribosomal protein L32-2 [K02911]
* BN418_1574: 50S ribosomal protein L33 2 [K02913]
* BN418_3386: 50S ribosomal protein L34 [K02914]
* BN418_2144: 50S ribosomal protein L35 [K02916]
* BN418_3090: 50S ribosomal protein L36 [K02919]
* BN418_2810: 16S ribosomal RNA [K01977]
* BN418_3070: 16S ribosomal RNA [K01977]
* BN418_2015: 16S ribosomal RNA [K01977]
* BN418_2135: 16S ribosomal RNA [K01977]
* BN418_0241: 16S ribosomal RNA [K01977]
* BN418_0253: 16S ribosomal RNA [K01977]
* BN418_0242: 23S ribosomal RNA [K01980]
* BN418_0254: 23S ribosomal RNA [K01980]
* BN418_2807: 23S ribosomal RNA [K01980]
* BN418_3067: 23S ribosomal RNA [K01980]
* BN418_2134: 23S ribosomal RNA [K01980]
* BN418_2014: 23S ribosomal RNA [K01980]
* BN418_0243: 5S ribosomal RNA [K01985]
* BN418_0255: 5S ribosomal RNA [K01985]
* BN418_2013: 5S ribosomal RNA [K01985]
* BN418_2133: 5S ribosomal RNA [K01985]
* BN418_2806: 5S ribosomal RNA [K01985]
* BN418_3066: 5S ribosomal RNA [K01985]
